Polyprenyl Metabolism in an organism or community that the file does not name
Subsystem of SRR9221959.asm1 (Gibbons-Lab/2021_microbiome_course_data), a genome-scale metabolic model of an organism or community that the file does not name. It holds 6 reactions and 3 genes.
The model file names no subsystems; reactions are grouped by the subsystem or pathway that their identifiers have in BiGG, VMH, KEGG or MetaCyc, so a group may be only a fragment of its pathway.

1. HMEDS
   2-C-methyl-D-erythritol 2,4-cyclodiphosphate + 2 Reduced ferredoxin => 2 Oxidized ferredoxin + H2O + Hmbpp c  (cytosol)
   Genes: k79_145_59

2. HMEDR
   2 H+ + Hmbpp c + NADH => H2O + Isopentenyl diphosphate + NAD+  (cytosol)

3. Decaprenyl synthase, EC 2.5.1.91
   Farnesyl diphosphate + 7 Isopentenyl diphosphate => All trans Decaprenyl diphosphate + 7 Diphosphate  (cytosol)
   Genes: k79_140_18 or k79_38_51

4. Undecaprenyl-diphosphate synthase
   All trans Decaprenyl diphosphate + Isopentenyl diphosphate + H+ => Diphosphate + Undecaprenyl diphosphate  (cytosol)
   Genes: k79_38_51

5. IPDPUDCT
   Geranylgeranyl diphosphate + 7 Isopentenyl diphosphate + H+ => 7 Diphosphate + Undecaprenyl diphosphate  (cytosol)
   Genes: k79_38_51

6. 2C-methyl-D-erythritol 2,4 cyclodiphosphate dehydratase
   2-C-methyl-D-erythritol 2,4-cyclodiphosphate + H+ => 1-hydroxy-2-methyl-2-(E)-butenyl 4-diphosphate + H2O  (cytosol)
   Genes: k79_145_59

Genes: k79_140_18, k79_38_51, k79_145_59